Pyrimidine catabolism in Campylobacter coli 151 9
Subsystem of AGORA2 Campylobacter coli 151 9, a genome-scale metabolic model of Campylobacter coli 151 9, version 2.01. It holds 9 reactions and 7 genes.

reaction | equation | compartment | EC | gene rule | PMID
ATP:2-deoxy-5-hydroxymethylcytidine-5-diphosphate phosphotransferase | 2-Deoxy-5-hydroxymethylcytidine-5-diphosphate + ATP ⇌ 2-Deoxy-5-hydroxymethylcytidine-5-triphosphate + ADP | cytosol | - | ndk [WP_002778209.1] | -
Cytidine Deaminase | Cytidine + H2O + H+ → Ammonium + Uridine | cytosol | 3.5.4.5 | CCO8_RS08530 | -
Deoxycytidine Deaminase | Deoxycytidine + H2O + H+ → Deoxyuridine + Ammonium | cytosol | 3.5.4.5 | CCO8_RS08530 | -
Dihydropyrimidinase (5, 6-Dihydrouracil) | 5,6-dihydrouracil + H2O → N-carbamoyl-beta-alaninate + H+ | cytosol | 3.5.2.2 | CCO8_RS07030 | -
DUTP Diphosphatase | dUTP + H2O → dUMP + H+ + Diphosphate | cytosol | 3.6.1.-, 3.6.1.23, 3.6.1.9 | CCO8_RS03010 or WP_002836742.1 | -
5-Nucleotidase (dUMP) | dUMP + H2O → Deoxyuridine + phosphate | cytosol | 3.1.3.5, 3.1.3.89 | CCO8_RS07000 | -
5, 6-Dihydrouracil:NAD+ Oxidoreductase | 5,6-dihydrouracil + NAD+ → H+ + NADH + uracil | cytosol | 1.3.1.1 | FOC43_RS06820 [WP_002778665.1] | -
5, 6-Dihydrothymine:NAD+ Oxidoreductase | H+ + NADH + Thymine → 5,6-dihydrothymine + NAD+ | cytosol | 1.3.1.1 | FOC43_RS06820 [WP_002778665.1] | -
Dihydropyrimidinase (Dihydrothymine) | 5,6-dihydrothymine + H2O → 3-Ureidoisobutyrate + H+ | cytosol | 3.5.2.2 | CCO8_RS07030 | -

Genes: ndk, CCO8_RS08530, CCO8_RS07030, CCO8_RS03010, WP_002836742.1, CCO8_RS07000, FOC43_RS06820